AGORA2 Escherichia coli P0299438 10: Transport, periplasmatic (part 1 of 6)
Organism: Escherichia coli P0299438 10
1141 reactions.

- 1,5-Diaminopentane [extracellular space] <-> 1,5-Diaminopentane [periplasm]. 1,5-Diaminopentane diffusion extracellular to periplasm, no gene assigned.
- 1,5-Diaminopentane [cytosol] + H+ [periplasm] + L-lysine [periplasm] <-> 1,5-Diaminopentane [periplasm] + H+ [cytosol] + L-lysine [cytosol]. Lysine/Cadaverine antiporter, periplasmatic, no gene assigned.
- H+ [periplasm] + L-lysine [periplasm] <-> H+ [cytosol] + L-lysine [cytosol]. L-lysine reversible transport via proton symport, periplasmatic, no gene assigned.
- H+ [periplasm] + L-lysine [cytosol] -> H+ [cytosol] + L-lysine [periplasm]. L-lysine transport out via proton antiport (cytoplasm to extracellular), periplasmatic, no gene assigned.
- L-lysine [extracellular space] <-> L-lysine [periplasm]. L-lysine diffusion extracellular to periplasm, no gene assigned.
- 1,5-Diaminopentane [cytosol] -> 1,5-Diaminopentane [periplasm]. 1,5-Diaminopentane (cadaverine) export, periplasmatic, no gene assigned.
- 1-hydroxy S-ibuprofen-glucuronide [extracellular space] <-> 1-hydroxy S-ibuprofen-glucuronide [periplasm]. 1-hydroxy S-ibuprofen-glucuronide diffusion extracellular to periplasm, no gene assigned.
- 1-hydroxy S-ibuprofen-glucuronide [periplasm] + H+ [periplasm] -> 1-hydroxy S-ibuprofen-glucuronide [cytosol] + H+ [cytosol]. Glucuronate transport in via proton symport (in),1-hydroxy S-ibuprofen-glucuronide, periplasmatic, no gene assigned.
- 1-hydroxy S-ibuprofen [cytosol] -> 1-hydroxy S-ibuprofen [periplasm]. beta-glucuronidase reaction product export,1-hydroxy S-ibuprofen, periplasmatic, no gene assigned.
- 1-hydroxy S-ibuprofen [extracellular space] <-> 1-hydroxy S-ibuprofen [periplasm]. 1-hydroxy S-ibuprofen diffusion extracellular to periplasm, no gene assigned.
- 1-OH-midazolam-glucuronide [extracellular space] <-> 1-OH-midazolam-glucuronide [periplasm]. 1-OH-midazolam-glucuronide diffusion extracellular to periplasm, no gene assigned.
- 1-OH-midazolam-glucuronide [periplasm] + H+ [periplasm] -> 1-OH-midazolam-glucuronide [cytosol] + H+ [cytosol]. Glucuronate transport in via proton symport 1-OH-midazolam-glucuronide, periplasmatic, no gene assigned.
- 1-OH-midazolam [cytosol] -> 1-OH-midazolam [periplasm]. beta-glucuronidase reaction product export 1-OH-midazolam, periplasmatic, no gene assigned.
- 1-OH-midazolam [extracellular space] <-> 1-OH-midazolam [periplasm]. 1-OH-midazolam diffusion extracellular to periplasm, no gene assigned.
- 2-Dehydro-3-deoxy-D-gluconate [extracellular space] <-> 2-Dehydro-3-deoxy-D-gluconate [periplasm]. 2-Dehydro-3-deoxy-D-gluconate diffusion extracellular to periplasm, no gene assigned.
- 2-Dehydro-3-deoxy-D-gluconate [periplasm] + H+ [periplasm] <-> 2-Dehydro-3-deoxy-D-gluconate [cytosol] + H+ [cytosol]. 2-dehydro-3-deoxy-D-gluconate transport via proton symport, reversible, periplasmatic, no gene assigned.
- 2-Demethylmenaquinone 8 [extracellular space] <-> 2-Demethylmenaquinone 8 [periplasm]. 2-Demethylmenaquinone 8 diffusion extracellular to periplasm, no gene assigned.
- 2-Demethylmenaquinone 8 [periplasm] + ATP [cytosol] + H2O [cytosol] -> 2-Demethylmenaquinone 8 [cytosol] + ADP [cytosol] + H+ [cytosol] + phosphate [cytosol]. 2-Demethylmenaquinone 8 uptake via ABC transporter, periplasmatic, no gene assigned.
- 2-hydroxy-atorvastatin-acyl-glucuronide [extracellular space] <-> 2-hydroxy-atorvastatin-acyl-glucuronide [periplasm]. 2-hydroxy-atorvastatin-acyl-glucuronide diffusion extracellular to periplasm, no gene assigned.
- 2-hydroxy-atorvastatin-acyl-glucuronide [periplasm] + H+ [periplasm] -> 2-hydroxy-atorvastatin-acyl-glucuronide [cytosol] + H+ [cytosol]. Glucuronate transport in via proton symport 2-hydroxy-atorvastatin-acyl-glucuronide, periplasmatic, no gene assigned.
- 2-hydroxy-atorvastatin-acid / ortho-hydroxy-atorvastatin acid [cytosol] -> 2-hydroxy-atorvastatin-acid / ortho-hydroxy-atorvastatin acid [periplasm]. beta-glucuronidase reaction product export 2-hydroxy-atorvastatin-acid / ortho-hydroxy-atorvastatin acid, periplasmatic, no gene assigned.
- 2-hydroxy-atorvastatin-acid / ortho-hydroxy-atorvastatin acid [extracellular space] <-> 2-hydroxy-atorvastatin-acid / ortho-hydroxy-atorvastatin acid [periplasm]. 2-hydroxy-atorvastatin-acid / ortho-hydroxy-atorvastatin acid diffusion extracellular to periplasm, no gene assigned.
- 2-hydroxy-atorvastatin-lactone-glucuronide [extracellular space] <-> 2-hydroxy-atorvastatin-lactone-glucuronide [periplasm]. 2-hydroxy-atorvastatin-lactone-glucuronide diffusion extracellular to periplasm, no gene assigned.
- 2-hydroxy-atorvastatin-lactone-glucuronide [periplasm] + H+ [periplasm] -> 2-hydroxy-atorvastatin-lactone-glucuronide [cytosol] + H+ [cytosol]. Glucuronate transport in via proton symport 2-hydroxy-atorvastatin-lactone-glucuronide, periplasmatic, no gene assigned.
- 2-hydroxy-atorvastatin-lactone / ortho-hydroxy-atorvastatin lactone [cytosol] -> 2-hydroxy-atorvastatin-lactone / ortho-hydroxy-atorvastatin lactone [periplasm]. beta-glucuronidase reaction product export 2-hydroxy-atorvastatin-lactone / ortho-hydroxy-atorvastatin lactone, periplasmatic, no gene assigned.
- 2-hydroxy-atorvastatin-lactone / ortho-hydroxy-atorvastatin lactone [extracellular space] <-> 2-hydroxy-atorvastatin-lactone / ortho-hydroxy-atorvastatin lactone [periplasm]. 2-hydroxy-atorvastatin-lactone / ortho-hydroxy-atorvastatin lactone diffusion extracellular to periplasm, no gene assigned.
- 2-hydroxy S-ibuprofen-glucuronide [extracellular space] <-> 2-hydroxy S-ibuprofen-glucuronide [periplasm]. 2-hydroxy S-ibuprofen-glucuronide diffusion extracellular to periplasm, no gene assigned.
- 2-hydroxy S-ibuprofen-glucuronide [periplasm] + H+ [periplasm] -> 2-hydroxy S-ibuprofen-glucuronide [cytosol] + H+ [cytosol]. Glucuronate transport in via proton symport (in),2-hydroxy S-ibuprofen-glucuronide, periplasmatic, no gene assigned.
- 2-hydroxy-S-ibuprofen [cytosol] -> 2-hydroxy-S-ibuprofen [periplasm]. beta-glucuronidase reaction product export,2-hydroxy-S-ibuprofen, periplasmatic, no gene assigned.
- 2-hydroxy-S-ibuprofen [extracellular space] <-> 2-hydroxy-S-ibuprofen [periplasm]. 2-hydroxy-S-ibuprofen diffusion extracellular to periplasm, no gene assigned.
- 2-Oxobutanoate [extracellular space] <-> 2-Oxobutanoate [periplasm]. 2-Oxobutanoate diffusion extracellular to periplasm, no gene assigned.
- 2-Oxobutanoate [periplasm] + H+ [periplasm] <-> 2-Oxobutanoate [cytosol] + H+ [cytosol]. 2-Oxobutanoate transport via proton symport, reversible, periplasmatic, no gene assigned.
- 2-Hydroxy Carbamazepine Glucuronide [extracellular space] <-> 2-Hydroxy Carbamazepine Glucuronide [periplasm]. 2-Hydroxy Carbamazepine Glucuronide diffusion extracellular to periplasm, no gene assigned.
- 2-Hydroxy Carbamazepine Glucuronide [periplasm] + H+ [periplasm] -> 2-Hydroxy Carbamazepine Glucuronide [cytosol] + H+ [cytosol]. Glucuronate transport in via proton symport 2-Hydroxy Carbamazepine Glucuronide, periplasmatic, no gene assigned.
- 2-Hydroxycarbamazepine [cytosol] -> 2-Hydroxycarbamazepine [periplasm]. beta-glucuronidase reaction product export 2-Hydroxycarbamazepine, periplasmatic, no gene assigned.
- 2-Hydroxycarbamazepine [extracellular space] <-> 2-Hydroxycarbamazepine [periplasm]. 2-Hydroxycarbamazepine diffusion extracellular to periplasm, no gene assigned.
- 2-Hydroxymetronidazole Glucuronide [extracellular space] <-> 2-Hydroxymetronidazole Glucuronide [periplasm]. 2-Hydroxymetronidazole Glucuronide diffusion extracellular to periplasm, no gene assigned.
- 2-Hydroxymetronidazole Glucuronide [periplasm] + H+ [periplasm] -> 2-Hydroxymetronidazole Glucuronide [cytosol] + H+ [cytosol]. Glucuronate transport in via proton symport 2-Hydroxymetronidazole Glucuronide, periplasmatic, no gene assigned.
- 2-Hydroxymetronidazole [cytosol] -> 2-Hydroxymetronidazole [periplasm]. beta-glucuronidase reaction product export 2-Hydroxymetronidazole, periplasmatic, no gene assigned.
- 2-Hydroxymetronidazole [extracellular space] <-> 2-Hydroxymetronidazole [periplasm]. 2-Hydroxymetronidazole diffusion extracellular to periplasm, no gene assigned.
- L-dopa [extracellular space] <-> L-dopa [periplasm]. L-dopa diffusion extracellular to periplasm, no gene assigned.
- L-dopa [periplasm] + Dopamine [cytosol] <-> L-dopa [cytosol] + Dopamine [periplasm]. L-Dopa/Dopamine antiport, periplasmatic, no gene assigned.
- Dopamine [extracellular space] <-> Dopamine [periplasm]. Dopamine diffusion extracellular to periplasm, no gene assigned.
- 3-hydroxy S-ibuprofen-glucuronide [extracellular space] <-> 3-hydroxy S-ibuprofen-glucuronide [periplasm]. 3-hydroxy S-ibuprofen-glucuronide diffusion extracellular to periplasm, no gene assigned.
- 3-hydroxy S-ibuprofen-glucuronide [periplasm] + H+ [periplasm] -> 3-hydroxy S-ibuprofen-glucuronide [cytosol] + H+ [cytosol]. Glucuronate transport in via proton symport (in),3-hydroxy S-ibuprofen-glucuronide, periplasmatic, no gene assigned.
- 3-hydroxy S-ibuprofen [cytosol] -> 3-hydroxy S-ibuprofen [periplasm]. beta-glucuronidase reaction product export,3-hydroxy S-ibuprofen, periplasmatic, no gene assigned.
- 3-hydroxy S-ibuprofen [extracellular space] <-> 3-hydroxy S-ibuprofen [periplasm]. 3-hydroxy S-ibuprofen diffusion extracellular to periplasm, no gene assigned.
- 3-methoxy-acetaminophen [cytosol] -> 3-methoxy-acetaminophen [periplasm]. beta-glucuronidase reaction product export 3-methoxy-acetaminophen, periplasmatic, no gene assigned.
- 3-methoxy-acetaminophen [extracellular space] <-> 3-methoxy-acetaminophen [periplasm]. 3-methoxy-acetaminophen diffusion extracellular to periplasm, no gene assigned.
- 3-Hydroxy Carbamazepine Glucuronide [extracellular space] <-> 3-Hydroxy Carbamazepine Glucuronide [periplasm]. 3-Hydroxy Carbamazepine Glucuronide diffusion extracellular to periplasm, no gene assigned.
- 3-Hydroxy Carbamazepine Glucuronide [periplasm] + H+ [periplasm] -> 3-Hydroxy Carbamazepine Glucuronide [cytosol] + H+ [cytosol]. Glucuronate transport in via proton symport 3-Hydroxy Carbamazepine Glucuronide, periplasmatic, no gene assigned.
- 3-Hydroxycarbamazepine [cytosol] -> 3-Hydroxycarbamazepine [periplasm]. beta-glucuronidase reaction product export 3-Hydroxycarbamazepine, periplasmatic, no gene assigned.
- 3-Hydroxycarbamazepine [extracellular space] <-> 3-Hydroxycarbamazepine [periplasm]. 3-Hydroxycarbamazepine diffusion extracellular to periplasm, no gene assigned.
- 3-Hydroxydesloratadine Glucuronide [extracellular space] <-> 3-Hydroxydesloratadine Glucuronide [periplasm]. 3-Hydroxydesloratadine Glucuronide diffusion extracellular to periplasm, no gene assigned.
- 3-Hydroxydesloratadine Glucuronide [periplasm] + H+ [periplasm] -> 3-Hydroxydesloratadine Glucuronide [cytosol] + H+ [cytosol]. Glucuronate transport in via proton symport 3-Hydroxydesloratadine Glucuronide, periplasmatic, no gene assigned.
- 3-Hydroxydesloratadine [cytosol] -> 3-Hydroxydesloratadine [periplasm]. beta-glucuronidase reaction product export 3-Hydroxydesloratadine, periplasmatic, no gene assigned.
- 3-Hydroxydesloratadine [extracellular space] <-> 3-Hydroxydesloratadine [periplasm]. 3-Hydroxydesloratadine diffusion extracellular to periplasm, no gene assigned.
- 3-Hydroxy N-Desethylamiodarone Glucuronide (3-Hydroxy_MDEA_Glc) (M15) [extracellular space] <-> 3-Hydroxy N-Desethylamiodarone Glucuronide (3-Hydroxy_MDEA_Glc) (M15) [periplasm]. 3-Hydroxy N-Desethylamiodarone Glucuronide (3-Hydroxy_MDEA_Glc) (M15) diffusion extracellular to periplasm, no gene assigned.
- 3-Hydroxy N-Desethylamiodarone Glucuronide (3-Hydroxy_MDEA_Glc) (M15) [periplasm] + H+ [periplasm] -> 3-Hydroxy N-Desethylamiodarone Glucuronide (3-Hydroxy_MDEA_Glc) (M15) [cytosol] + H+ [cytosol]. Glucuronate transport in via proton symport 3-Hydroxy N-Desethylamiodarone Glucuronide (3-Hydroxy_MDEA_Glc) (M15), periplasmatic, no gene assigned.
- 3-Hydroxy N-Desethylamiodarone (3-Hydroxy_MDEA) (M8) [cytosol] -> 3-Hydroxy N-Desethylamiodarone (3-Hydroxy_MDEA) (M8) [periplasm]. beta-glucuronidase reaction product export 3-Hydroxy N-Desethylamiodarone (3-Hydroxy_MDEA) (M8), periplasmatic, no gene assigned.
- 3-Hydroxy N-Desethylamiodarone (3-Hydroxy_MDEA) (M8) [extracellular space] <-> 3-Hydroxy N-Desethylamiodarone (3-Hydroxy_MDEA) (M8) [periplasm]. 3-Hydroxy N-Desethylamiodarone (3-Hydroxy_MDEA) (M8) diffusion extracellular to periplasm, no gene assigned.
- 3-Hydroxymorphinan O-Glucuronide [extracellular space] <-> 3-Hydroxymorphinan O-Glucuronide [periplasm]. 3-Hydroxymorphinan O-Glucuronide diffusion extracellular to periplasm, no gene assigned.
- 3-Hydroxymorphinan O-Glucuronide [periplasm] + H+ [periplasm] -> 3-Hydroxymorphinan O-Glucuronide [cytosol] + H+ [cytosol]. Glucuronate transport in via proton symport 3-Hydroxymorphinan O-Glucuronide, periplasmatic, no gene assigned.
- 3-Hydroxymorphinan [cytosol] -> 3-Hydroxymorphinan [periplasm]. beta-glucuronidase reaction product export 3-Hydroxymorphinan, periplasmatic, no gene assigned.
- 3-Hydroxymorphinan [extracellular space] <-> 3-Hydroxymorphinan [periplasm]. 3-Hydroxymorphinan diffusion extracellular to periplasm, no gene assigned.
- 4-Aminobutanoate [extracellular space] <-> 4-Aminobutanoate [periplasm]. 4-Aminobutanoate diffusion extracellular to periplasm, no gene assigned.
- 4-Aminobutanoate [periplasm] + H+ [periplasm] -> 4-Aminobutanoate [cytosol] + H+ [cytosol]. 4-aminobutyrate reversible transport in via proton symport, irreversible, periplasmatic, no gene assigned.
- 4-Aminobutanoate [cytosol] + L-glutamate [periplasm] <-> 4-Aminobutanoate [periplasm] + L-glutamate [cytosol]. 4-aminobutyrate/glutamate antiport, periplasmatic, no gene assigned.
- 4-Aminobenzoate [extracellular space] <-> 4-Aminobenzoate [periplasm]. 4-Aminobenzoate diffusion extracellular to periplasm, no gene assigned.
- 4-Aminobenzoate [periplasm] + H+ [periplasm] -> 4-Aminobenzoate [cytosol] + H+ [cytosol]. 4-aminobenzoic acid transport via proton symport, periplasmatic, no gene assigned.
- 4-Dehydroxytempol 1-O-Glucuronide [extracellular space] <-> 4-Dehydroxytempol 1-O-Glucuronide [periplasm]. 4-Dehydroxytempol 1-O-Glucuronide diffusion extracellular to periplasm, no gene assigned.
- 4-Dehydroxytempol 1-O-Glucuronide [periplasm] + H+ [periplasm] -> 4-Dehydroxytempol 1-O-Glucuronide [cytosol] + H+ [cytosol]. Glucuronate transport in via proton symport 4-Dehydroxytempol 1-O-Glucuronide, periplasmatic, no gene assigned.
- 4-Dehydroxytempol [cytosol] -> 4-Dehydroxytempol [periplasm]. beta-glucuronidase reaction product export 4-Dehydroxytempol, periplasmatic, no gene assigned.
- 4-Dehydroxytempol [extracellular space] <-> 4-Dehydroxytempol [periplasm]. 4-Dehydroxytempol diffusion extracellular to periplasm, no gene assigned.
- 4-OH-midazolam-glucuronide [extracellular space] <-> 4-OH-midazolam-glucuronide [periplasm]. 4-OH-midazolam-glucuronide diffusion extracellular to periplasm, no gene assigned.
- 4-OH-midazolam-glucuronide [periplasm] + H+ [periplasm] -> 4-OH-midazolam-glucuronide [cytosol] + H+ [cytosol]. Glucuronate transport in via proton symport 4-OH-midazolam-glucuronide, periplasmatic, no gene assigned.
- 4-OH-midazolam [cytosol] -> 4-OH-midazolam [periplasm]. beta-glucuronidase reaction product export 4-OH-midazolam, periplasmatic, no gene assigned.
- 4-OH-midazolam [extracellular space] <-> 4-OH-midazolam [periplasm]. 4-OH-midazolam diffusion extracellular to periplasm, no gene assigned.
- 4-Hydroxydiclofenac Glucuronide [extracellular space] <-> 4-Hydroxydiclofenac Glucuronide [periplasm]. 4-Hydroxydiclofenac Glucuronide diffusion extracellular to periplasm, no gene assigned.
- 4-Hydroxydiclofenac Glucuronide [periplasm] + H+ [periplasm] -> 4-Hydroxydiclofenac Glucuronide [cytosol] + H+ [cytosol]. Glucuronate transport in via proton symport 4-Hydroxydiclofenac Glucuronide, periplasmatic, no gene assigned.
- 4-Hydroxydiclofenac [cytosol] -> 4-Hydroxydiclofenac [periplasm]. beta-glucuronidase reaction product export 4-Hydroxydiclofenac, periplasmatic, no gene assigned.
- 4-Hydroxydiclofenac [extracellular space] <-> 4-Hydroxydiclofenac [periplasm]. 4-Hydroxydiclofenac diffusion extracellular to periplasm, no gene assigned.
- 4-Hydroxybenzyl Ketoprofen Glucuronide [extracellular space] <-> 4-Hydroxybenzyl Ketoprofen Glucuronide [periplasm]. 4-Hydroxybenzyl Ketoprofen Glucuronide diffusion extracellular to periplasm, no gene assigned.
- 4-Hydroxybenzyl Ketoprofen Glucuronide [periplasm] + H+ [periplasm] -> 4-Hydroxybenzyl Ketoprofen Glucuronide [cytosol] + H+ [cytosol]. Glucuronate transport in via proton symport 4-Hydroxybenzyl Ketoprofen Glucuronide, periplasmatic, no gene assigned.
- 4-Hydroxybenzyl Ketoprofen [cytosol] -> 4-Hydroxybenzyl Ketoprofen [periplasm]. beta-glucuronidase reaction product export 4-Hydroxybenzyl Ketoprofen, periplasmatic, no gene assigned.
- 4-Hydroxybenzyl Ketoprofen [extracellular space] <-> 4-Hydroxybenzyl Ketoprofen [periplasm]. 4-Hydroxybenzyl Ketoprofen diffusion extracellular to periplasm, no gene assigned.
- 4-Hydroxy Levamisole Glucuronide [extracellular space] <-> 4-Hydroxy Levamisole Glucuronide [periplasm]. 4-Hydroxy Levamisole Glucuronide diffusion extracellular to periplasm, no gene assigned.
- 4-Hydroxy Levamisole Glucuronide [periplasm] + H+ [periplasm] -> 4-Hydroxy Levamisole Glucuronide [cytosol] + H+ [cytosol]. Glucuronate transport in via proton symport 4-Hydroxy Levamisole Glucuronide, periplasmatic, no gene assigned.
- 4-Hydroxy Levamisole (M1) [cytosol] -> 4-Hydroxy Levamisole (M1) [periplasm]. beta-glucuronidase reaction product export 4-Hydroxy Levamisole (M1), periplasmatic, no gene assigned.
- 4-Hydroxy Levamisole (M1) [extracellular space] <-> 4-Hydroxy Levamisole (M1) [periplasm]. 4-Hydroxy Levamisole (M1) diffusion extracellular to periplasm, no gene assigned.
- 4-Hydroxymethamphetamine Glucuronide [extracellular space] <-> 4-Hydroxymethamphetamine Glucuronide [periplasm]. 4-Hydroxymethamphetamine Glucuronide diffusion extracellular to periplasm, no gene assigned.
- 4-Hydroxymethamphetamine Glucuronide [periplasm] + H+ [periplasm] -> 4-Hydroxymethamphetamine Glucuronide [cytosol] + H+ [cytosol]. Glucuronate transport in via proton symport 4-Hydroxymethamphetamine Glucuronide, periplasmatic, no gene assigned.
- 4-Hydroxymethamphetamine [cytosol] -> 4-Hydroxymethamphetamine [periplasm]. beta-glucuronidase reaction product export 4-Hydroxymethamphetamine, periplasmatic, no gene assigned.
- 4-Hydroxymethamphetamine [extracellular space] <-> 4-Hydroxymethamphetamine [periplasm]. 4-Hydroxymethamphetamine diffusion extracellular to periplasm, no gene assigned.
- 4-Hydroxypropranolol Glucuronide [extracellular space] <-> 4-Hydroxypropranolol Glucuronide [periplasm]. 4-Hydroxypropranolol Glucuronide diffusion extracellular to periplasm, no gene assigned.
- 4-Hydroxypropranolol Glucuronide [periplasm] + H+ [periplasm] -> 4-Hydroxypropranolol Glucuronide [cytosol] + H+ [cytosol]. Glucuronate transport in via proton symport 4-Hydroxypropranolol Glucuronide, periplasmatic, no gene assigned.
- 4-Hydroxypropanolol [cytosol] -> 4-Hydroxypropanolol [periplasm]. beta-glucuronidase reaction product export 4-Hydroxypropanolol, periplasmatic, no gene assigned.
- 4-Hydroxypropanolol [extracellular space] <-> 4-Hydroxypropanolol [periplasm]. 4-Hydroxypropanolol diffusion extracellular to periplasm, no gene assigned.
- 4-Hydroxy Triazolam Glucuronide [extracellular space] <-> 4-Hydroxy Triazolam Glucuronide [periplasm]. 4-Hydroxy Triazolam Glucuronide diffusion extracellular to periplasm, no gene assigned.
- 4-Hydroxy Triazolam Glucuronide [periplasm] + H+ [periplasm] -> 4-Hydroxy Triazolam Glucuronide [cytosol] + H+ [cytosol]. Glucuronate transport in via proton symport 4-Hydroxy Triazolam Glucuronide, periplasmatic, no gene assigned.
- 4-Hydroxytriazolam [cytosol] -> 4-Hydroxytriazolam [periplasm]. beta-glucuronidase reaction product export 4-Hydroxytriazolam, periplasmatic, no gene assigned.
- 4-Hydroxytriazolam [extracellular space] <-> 4-Hydroxytriazolam [periplasm]. 4-Hydroxytriazolam diffusion extracellular to periplasm, no gene assigned.
- 4-Hydroxyvoriconazole Glucuronide [extracellular space] <-> 4-Hydroxyvoriconazole Glucuronide [periplasm]. 4-Hydroxyvoriconazole Glucuronide diffusion extracellular to periplasm, no gene assigned.
- 4-Hydroxyvoriconazole Glucuronide [periplasm] + H+ [periplasm] -> 4-Hydroxyvoriconazole Glucuronide [cytosol] + H+ [cytosol]. Glucuronate transport in via proton symport 4-Hydroxyvoriconazole Glucuronide, periplasmatic, no gene assigned.
- 4-Hydroxyvoriconazole [cytosol] -> 4-Hydroxyvoriconazole [periplasm]. beta-glucuronidase reaction product export 4-Hydroxyvoriconazole, periplasmatic, no gene assigned.
- 4-Hydroxyvoriconazole [extracellular space] <-> 4-Hydroxyvoriconazole [periplasm]. 4-Hydroxyvoriconazole diffusion extracellular to periplasm, no gene assigned.
- 5-Aminosalicylic Acid (Mesalamine) [extracellular space] <-> 5-Aminosalicylic Acid (Mesalamine) [periplasm]. 5-aminosalicylic acid (Mesalamine) diffusion extracellular to periplasm, no gene assigned.
- 5-Aminosalicylic Acid (Mesalamine) [periplasm] <-> 5-Aminosalicylic Acid (Mesalamine) [cytosol]. 5-aminosalicylic acid permease, periplasmatic, no gene assigned.
- 5-Fluorouracil [extracellular space] <-> 5-Fluorouracil [periplasm]. 5-Fluorouracil diffusion extracellular to periplasm, no gene assigned.
- 5-Fluorouracil [periplasm] <-> 5-Fluorouracil [cytosol]. 5-Fluorouracil transport via Faciliated Diffusion, periplasmatic, no gene assigned.
- 5-Methyltetrahydrofolate [extracellular space] <-> 5-Methyltetrahydrofolate [periplasm]. 5-Methyltetrahydrofolate diffusion extracellular to periplasm, no gene assigned.
- 5-hydroxy-fluvastatin-glucuronide [extracellular space] <-> 5-hydroxy-fluvastatin-glucuronide [periplasm]. 5-hydroxy-fluvastatin-glucuronide diffusion extracellular to periplasm, no gene assigned.
- 5-hydroxy-fluvastatin-glucuronide [periplasm] + H+ [periplasm] -> 5-hydroxy-fluvastatin-glucuronide [cytosol] + H+ [cytosol]. Glucuronate transport in via proton symport 5-hydroxy-fluvastatin-glucuronide, periplasmatic, no gene assigned.
- 5-hydroxy-fluvastatin [cytosol] -> 5-hydroxy-fluvastatin [periplasm]. beta-glucuronidase reaction product export 5-hydroxy-fluvastatin, periplasmatic, no gene assigned.
- 5-hydroxy-fluvastatin [extracellular space] <-> 5-hydroxy-fluvastatin [periplasm]. 5-hydroxy-fluvastatin diffusion extracellular to periplasm, no gene assigned.
- 5-Hydroxy-Sulfapyridine-O-Glucuronide [extracellular space] <-> 5-Hydroxy-Sulfapyridine-O-Glucuronide [periplasm]. 5-Hydroxy-Sulfapyridine-O-Glucuronide diffusion extracellular to periplasm, no gene assigned.
- 5-Hydroxy-Sulfapyridine-O-Glucuronide [periplasm] + H+ [periplasm] -> 5-Hydroxy-Sulfapyridine-O-Glucuronide [cytosol] + H+ [cytosol]. Glucuronate transport in via proton symport 5-Hydroxy-Sulfapyridine-O-Glucuronide, periplasmatic, no gene assigned.
- 5-Hydroxy-Sulfapyridine [cytosol] -> 5-Hydroxy-Sulfapyridine [periplasm]. beta-glucuronidase reaction product export 5-Hydroxy-Sulfapyridine, periplasmatic, no gene assigned.
- 5-Hydroxy-Sulfapyridine [extracellular space] <-> 5-Hydroxy-Sulfapyridine [periplasm]. 5-Hydroxy-Sulfapyridine diffusion extracellular to periplasm, no gene assigned.
- 6-beta-OH-gliclazide-glucuronide [extracellular space] <-> 6-beta-OH-gliclazide-glucuronide [periplasm]. 6-beta-OH-gliclazide-glucuronide diffusion extracellular to periplasm, no gene assigned.
- 6-beta-OH-gliclazide-glucuronide [periplasm] + H+ [periplasm] -> 6-beta-OH-gliclazide-glucuronide [cytosol] + H+ [cytosol]. Glucuronate transport in via proton symport 6-beta-OH-gliclazide-glucuronide, periplasmatic, no gene assigned.
- 6-beta-OH-gliclazide [cytosol] -> 6-beta-OH-gliclazide [periplasm]. beta-glucuronidase reaction product export 6-beta-OH-gliclazide, periplasmatic, no gene assigned.
- 6-beta-OH-gliclazide [extracellular space] <-> 6-beta-OH-gliclazide [periplasm]. 6-beta-OH-gliclazide diffusion extracellular to periplasm, no gene assigned.
- 6-hydroxy-fluvastatin-glucuronide [extracellular space] <-> 6-hydroxy-fluvastatin-glucuronide [periplasm]. 6-hydroxy-fluvastatin-glucuronide diffusion extracellular to periplasm, no gene assigned.
- 6-hydroxy-fluvastatin-glucuronide [periplasm] + H+ [periplasm] -> 6-hydroxy-fluvastatin-glucuronide [cytosol] + H+ [cytosol]. Glucuronate transport in via proton symport 6-hydroxy-fluvastatin-glucuronide, periplasmatic, no gene assigned.
- 6-hydroxy-fluvastatin [cytosol] -> 6-hydroxy-fluvastatin [periplasm]. beta-glucuronidase reaction product export 6-hydroxy-fluvastatin, periplasmatic, no gene assigned.
- 6-hydroxy-fluvastatin [extracellular space] <-> 6-hydroxy-fluvastatin [periplasm]. 6-hydroxy-fluvastatin diffusion extracellular to periplasm, no gene assigned.
- 7-Aminoclonazepam [extracellular space] <-> 7-Aminoclonazepam [periplasm]. 7-Aminoclonazepam diffusion extracellular to periplasm, no gene assigned.
- 7-beta-OH-gliclazide-glucuronide [extracellular space] <-> 7-beta-OH-gliclazide-glucuronide [periplasm]. 7-beta-OH-gliclazide-glucuronide diffusion extracellular to periplasm, no gene assigned.
- 7-beta-OH-gliclazide-glucuronide [periplasm] + H+ [periplasm] -> 7-beta-OH-gliclazide-glucuronide [cytosol] + H+ [cytosol]. Glucuronate transport in via proton symport (in),7-beta-OH-gliclazide-glucuronide, periplasmatic, no gene assigned.
- 7-beta-OH-gliclazide [cytosol] -> 7-beta-OH-gliclazide [periplasm]. beta-glucuronidase reaction product export,7-beta-OH-gliclazide, periplasmatic, no gene assigned.
- 7-beta-OH-gliclazide [extracellular space] <-> 7-beta-OH-gliclazide [periplasm]. 7-beta-OH-gliclazide diffusion extracellular to periplasm, no gene assigned.
- 7-Dehydrochenodeoxycholate [extracellular space] <-> 7-Dehydrochenodeoxycholate [periplasm]. 7-Dehydrochenodeoxycholate diffusion extracellular to periplasm, no gene assigned.
- 3alpha,12alpha-Dihydroxy-7-oxo-5beta-cholanate [extracellular space] <-> 3alpha,12alpha-Dihydroxy-7-oxo-5beta-cholanate [periplasm]. 3alpha,12alpha-Dihydroxy-7-oxo-5beta-cholanate diffusion extracellular to periplasm, no gene assigned.
- 3alpha,12alpha-Dihydroxy-7-oxo-5beta-cholanate [periplasm] + H+ [periplasm] <-> 3alpha,12alpha-Dihydroxy-7-oxo-5beta-cholanate [cytosol] + H+ [cytosol]. Bile acid transport, 7-Dehydrocholate, periplasmatic, no gene assigned.
- 7-hydroxy-Efavirenz Glucuronide [extracellular space] <-> 7-hydroxy-Efavirenz Glucuronide [periplasm]. 7-hydroxy-Efavirenz Glucuronide diffusion extracellular to periplasm, no gene assigned.
- 7-hydroxy-Efavirenz Glucuronide [periplasm] + H+ [periplasm] -> 7-hydroxy-Efavirenz Glucuronide [cytosol] + H+ [cytosol]. Glucuronate transport in via proton symport 7-hydroxy-Efavirenz Glucuronide, periplasmatic, no gene assigned.
- 7-hydroxy-Efavirenz [cytosol] -> 7-hydroxy-Efavirenz [periplasm]. beta-glucuronidase reaction product export 7-hydroxy-Efavirenz, periplasmatic, no gene assigned.
- 7-hydroxy-Efavirenz [extracellular space] <-> 7-hydroxy-Efavirenz [periplasm]. 7-hydroxy-Efavirenz diffusion extracellular to periplasm, no gene assigned.
- 8,14-Dihydroxyefavirenz Glucuronide [extracellular space] <-> 8,14-Dihydroxyefavirenz Glucuronide [periplasm]. 8,14-Dihydroxyefavirenz Glucuronide diffusion extracellular to periplasm, no gene assigned.
- 8,14-Dihydroxyefavirenz Glucuronide [periplasm] + H+ [periplasm] -> 8,14-Dihydroxyefavirenz Glucuronide [cytosol] + H+ [cytosol]. Glucuronate transport in via proton symport 8 14-Dihydroxyefavirenz Glucuronide, periplasmatic, no gene assigned.
- 8,14-Dihydroxyefavirenz [cytosol] -> 8,14-Dihydroxyefavirenz [periplasm]. beta-glucuronidase reaction product export 8 14-Dihydroxyefavirenz, periplasmatic, no gene assigned.
- 8,14-Dihydroxyefavirenz [extracellular space] <-> 8,14-Dihydroxyefavirenz [periplasm]. 8,14-Dihydroxyefavirenz diffusion extracellular to periplasm, no gene assigned.
- 8-hydroxy-Efavirenz Glucuronide [extracellular space] <-> 8-hydroxy-Efavirenz Glucuronide [periplasm]. 8-hydroxy-Efavirenz Glucuronide diffusion extracellular to periplasm, no gene assigned.
- 8-hydroxy-Efavirenz Glucuronide [periplasm] + H+ [periplasm] -> 8-hydroxy-Efavirenz Glucuronide [cytosol] + H+ [cytosol]. Glucuronate transport in via proton symport 8-hydroxy-Efavirenz Glucuronide, periplasmatic, no gene assigned.
- 8-hydroxy-Efavirenz [cytosol] -> 8-hydroxy-Efavirenz [periplasm]. beta-glucuronidase reaction product export 8-hydroxy-Efavirenz, periplasmatic, no gene assigned.
- 8-hydroxy-Efavirenz [extracellular space] <-> 8-hydroxy-Efavirenz [periplasm]. 8-hydroxy-Efavirenz diffusion extracellular to periplasm, no gene assigned.
- N-Acetyl-5-Aminosalicylic Acid [cytosol] <-> N-Acetyl-5-Aminosalicylic Acid [periplasm]. N-Acetyl-5-Aminosalicylic Acid permease, periplasmatic, no gene assigned.
- N-Acetyl-5-Aminosalicylic Acid [extracellular space] <-> N-Acetyl-5-Aminosalicylic Acid [periplasm]. N-Acetyl-5-Aminosalicylic Acid diffusion extracellular to periplasm, no gene assigned.
- Acetoacetate [extracellular space] <-> Acetoacetate [periplasm]. acetoacetate diffusion extracellular to periplasm, no gene assigned.
- Acetoacetate [periplasm] + H+ [periplasm] <-> Acetoacetate [cytosol] + H+ [cytosol]. Acetoacetate Transport via Proton Symport, periplasmatic, no gene assigned.
- Acetaldehyde [extracellular space] <-> Acetaldehyde [periplasm]. acetaldehyde diffusion extracellular to periplasm, no gene assigned.
- Acetaldehyde [periplasm] <-> Acetaldehyde [cytosol]. Acetaldehyde Reversible Transport, periplasmatic, no gene assigned.
- N-acetyl-D-glucosamine [extracellular space] <-> N-acetyl-D-glucosamine [periplasm]. N-acetyl-D-glucosamine diffusion extracellular to periplasm, no gene assigned.
- N-acetyl-D-glucosamine [periplasm] + Phosphoenolpyruvate [cytosol] -> N-acetyl-D-glucosamine 6-phosphate(2-) [cytosol] + Pyruvate [cytosol]. N-Acetyl-D-glucosamine transport via PEP:Pyr PTS, periplasmatic, no gene assigned.
- N-Acetylisoniazid [cytosol] <-> N-Acetylisoniazid [periplasm]. N-Acetylisoniazid permease, periplasmatic, no gene assigned.
- N-Acetylisoniazid [extracellular space] <-> N-Acetylisoniazid [periplasm]. N-Acetylisoniazid diffusion extracellular to periplasm, no gene assigned.
- Acetaminophen glucuronide [extracellular space] <-> Acetaminophen glucuronide [periplasm]. Acetaminophen glucuronide diffusion extracellular to periplasm, no gene assigned.
- Acetaminophen glucuronide [periplasm] + H+ [periplasm] -> Acetaminophen glucuronide [cytosol] + H+ [cytosol]. Glucuronate transport in via proton symport Acetaminophen glucuronide, periplasmatic, no gene assigned.
- Acetaminophen Glucuronide [extracellular space] <-> Acetaminophen Glucuronide [periplasm]. Acetaminophen Glucuronide diffusion extracellular to periplasm, no gene assigned.
- Acetaminophen Glucuronide [periplasm] + H+ [periplasm] -> Acetaminophen Glucuronide [cytosol] + H+ [cytosol]. Glucuronate transport in via proton symport Acetaminophen Glucuronide, periplasmatic, no gene assigned.
- acetaminophen/ paracetamol [cytosol] -> acetaminophen/ paracetamol [periplasm]. beta-glucuronidase reaction product export Acetaminophen, periplasmatic, no gene assigned.
- acetaminophen/ paracetamol [extracellular space] <-> acetaminophen/ paracetamol [periplasm]. acetaminophen/ paracetamol diffusion extracellular to periplasm, no gene assigned.
- Acetyl 4-Aminobenzoylglycine Glucuronide [extracellular space] <-> Acetyl 4-Aminobenzoylglycine Glucuronide [periplasm]. Acetyl 4-Aminobenzoylglycine Glucuronide diffusion extracellular to periplasm, no gene assigned.
- Acetyl 4-Aminobenzoylglycine Glucuronide [periplasm] + H+ [periplasm] -> Acetyl 4-Aminobenzoylglycine Glucuronide [cytosol] + H+ [cytosol]. Glucuronate transport in via proton symport Acetyl 4-Aminobenzoylglycine Glucuronide, periplasmatic, no gene assigned.
- Acetyl 4-Aminobenzoylglycine [cytosol] -> Acetyl 4-Aminobenzoylglycine [periplasm]. beta-glucuronidase reaction product export Acetyl 4-Aminobenzoylglycine, periplasmatic, no gene assigned.
- Acetyl 4-Aminobenzoylglycine [extracellular space] <-> Acetyl 4-Aminobenzoylglycine [periplasm]. Acetyl 4-Aminobenzoylglycine diffusion extracellular to periplasm, no gene assigned.
- Acetate [extracellular space] <-> Acetate [periplasm]. acetate diffusion extracellular to periplasm, no gene assigned.
- Acetate [periplasm] <-> Acetate [cytosol]. acetate transporter, periplasmatic, no gene assigned.
- Adenosine [extracellular space] <-> Adenosine [periplasm]. Adenosine diffusion extracellular to periplasm, no gene assigned.
- Adenosine [periplasm] + H+ [periplasm] <-> Adenosine [cytosol] + H+ [cytosol]. Adenosine Transport Cnt3, periplasmatic, no gene assigned.
- Adenosylcobalamin [extracellular space] <-> Adenosylcobalamin [periplasm]. Adenosylcobalamin diffusion extracellular to periplasm, no gene assigned.
- Adenosylcobalamin [periplasm] + ATP [cytosol] + H2O [cytosol] -> Adenosylcobalamin [cytosol] + ADP [cytosol] + H+ [cytosol] + phosphate [cytosol]. Adenosylcobalamin transport via ABC system, periplasmatic, no gene assigned.
- Adenosylcobalamin [cytosol] -> Adenosylcobalamin [periplasm]. Release of B12 by SIMPle Diffusion, periplasmatic, no gene assigned.
- 2-Oxoglutarate [extracellular space] <-> 2-Oxoglutarate [periplasm]. 2-Oxoglutarate diffusion extracellular to periplasm, no gene assigned.
- 2-Oxoglutarate [periplasm] + H+ [periplasm] <-> 2-Oxoglutarate [cytosol] + H+ [cytosol]. 2-oxoglutarate reversible transport via symport, periplasmatic, no gene assigned.
- L-alanyl-L-aspartate [extracellular space] <-> L-alanyl-L-aspartate [periplasm]. L-alanyl-L-aspartate diffusion extracellular to periplasm, no gene assigned.